Pyrimidine catabolism in Klebsiella pneumoniae UHKPC05
Subsystem of AGORA2 Klebsiella pneumoniae UHKPC05, a genome-scale metabolic model of Klebsiella pneumoniae UHKPC05, version 2.01. It holds 18 reactions and 28 genes.
Reactions are grouped by the subsystem they have in other AGORA2 strains.

1. ATP:2-deoxy-5-hydroxymethylcytidine-5-diphosphate phosphotransferase (2DOHMC5DPT)
   2-Deoxy-5-hydroxymethylcytidine-5-diphosphate + ATP <=> 2-Deoxy-5-hydroxymethylcytidine-5-triphosphate + ADP  (cytoplasm)
   Genes: WP_004144312.1

2. Cytosine Deaminase (CSND), EC 3.5.4.1
   cytosine + H2O + H+ => Ammonium + uracil  (cytoplasm)
   Genes: Y968_RS02325 or WP_002894156.1 or Y968_RS15185 or Y968_RS22395 or WP_002920241.1 or WP_002912441.1
   Rhea 20608; KEGG R00974; MetaNetX MNXR96927

3. Pyrimidine-Nucleoside Phosphorylase (Uracil) (PYNP2r), EC 2.4.2.2, 2.4.2.3
   phosphate + Uridine <=> alpha-D-Ribose 1-phosphate + uracil  (cytoplasm)
   Genes: Y968_RS08990 or WP_002883419.1
   Rhea 24391; KEGG R01876; MetaNetX MNXR103377

4. dCTP aminohydrolase (dUMP-forming) (DCTPAH)
   dCTP + 2 H2O => dUMP + Ammonium + Diphosphate  (cytoplasm)
   Genes: WP_002912869.1 or Y968_RS08275
   MetaNetX MNXR93919

5. 5-Nucleotidase (dUMP) (NTD1), EC 3.1.3.5, 3.1.3.89
   dUMP + H2O => Deoxyuridine + phosphate  (cytoplasm)
   Genes: Y968_RS26315 or Y968_RS13970 or Y968_RS05805
   Rhea 29358; KEGG R02102; MetaNetX MNXR102028

6. Dihydropyrimidinase (5, 6-Dihydrouracil) (DHPM1), EC 3.5.2.2
   5,6-dihydrouracil + H2O => N-carbamoyl-beta-alaninate + H+  (cytoplasm)
   Genes: Y968_RS25335 or Y968_RS24980 or Y968_RS20245 or Y968_RS08095 or Y968_RS25040
   Rhea 16124; KEGG R02269; MetaNetX MNXR97432

7. B-Ureidopropionase (UPPN), EC 3.5.1.6
   N-carbamoyl-beta-alaninate + H2O + 2 H+ => beta-alanine + CO2 + Ammonium  (cytoplasm)
   Genes: Y968_RS16980
   KEGG R00905; MetaNetX MNXR96347

8. Dihydropyrimidinase (Dihydrothymine) (DHPM2), EC 3.5.2.2
   5,6-dihydrothymine + H2O => 3-Ureidoisobutyrate + H+  (cytoplasm)
   Genes: Y968_RS20245 or Y968_RS08095 or Y968_RS25040 or Y968_RS24980 or Y968_RS25335
   MetaNetX MNXR97433

9. Beta-Ureidopropionase (D-3-Amino-Isobutanoate Forming) (BUP2)
   3-Ureidoisobutyrate + H2O + 2 H+ => D-3-Amino-isobutanoate + CO2 + Ammonium  (cytoplasm)
   Genes: Y968_RS16980
   MetaNetX MNXR96346

10. DUTP Diphosphatase (DUTPDP), EC 3.6.1.-, 3.6.1.23, 3.6.1.9
   dUTP + H2O => dUMP + H+ + Diphosphate  (cytoplasm)
   Genes: WP_004145270.1 or Y968_RS01175 or WP_004144532.1 or Y968_RS03825 or WP_004141974.1
   Rhea 10251; KEGG R02100; MetaNetX MNXR97822

11. 5-Methylcytosine aminohydrolase (MCSNAH1r), EC 3.5.4.1
   5-Methylcytosine + H2O + H+ => Ammonium + Thymine  (cytoplasm)
   Genes: WP_002894156.1 or Y968_RS15185 or Y968_RS22395 or Y968_RS02325 or WP_002920241.1 or WP_002912441.1
   MetaNetX MNXR83288

12. Thymidine Phosphorylase (TMDPP), EC 2.4.2.2, 2.4.2.4
   phosphate + Thymidine <=> 2-Deoxy-D-ribose 1-phosphate + Thymine  (cytoplasm)
   Genes: WP_002887787.1 or Y968_RS11550
   KEGG R01570; MetaNetX MNXR104887

13. 5-Nucleotidase (UMP) (NTD2), EC 3.1.3.5
   H2O + UMP => phosphate + Uridine  (cytoplasm)
   Genes: Y968_RS26315 or Y968_RS13970
   Rhea 29362; KEGG R00963; MetaNetX MNXR102032

14. 5-Nucleotidase (dCMP) (NTD3), EC 3.1.3.5, 3.1.3.89
   dCMP + H2O => Deoxycytidine + phosphate  (cytoplasm)
   Genes: Y968_RS13970 or Y968_RS26315
   Rhea 29366; KEGG R01664; MetaNetX MNXR102033

15. Deoxycytidine Deaminase (DCYTD), EC 3.5.4.5
   Deoxycytidine + H2O + H+ => Deoxyuridine + Ammonium  (cytoplasm)
   Genes: Y968_RS08275 or WP_002912869.1 or Y968_RS14080
   Rhea 13436; KEGG R02485; MetaNetX MNXR97207

16. 5-Nucleotidase (CMP) (NTD4), EC 3.1.3.5, 3.1.3.91
   CMP + H2O => Cytidine + phosphate  (cytoplasm)
   Genes: Y968_RS13970 or Y968_RS26315
   Rhea 29370; KEGG R00511; MetaNetX MNXR102034

17. Cytidine Deaminase (CYTD), EC 3.5.4.5
   Cytidine + H2O + H+ => Ammonium + Uridine  (cytoplasm)
   Genes: WP_002912869.1 or Y968_RS08275 or Y968_RS14080
   Rhea 16072; KEGG R01878; MetaNetX MNXR97039

18. 5-Nucleotidase (dTMP) (NTD5), EC 3.1.3.35, 3.1.3.5, 3.1.3.89
   dTMP + H2O => phosphate + Thymidine  (cytoplasm)
   Genes: Y968_RS26315 or Y968_RS13970
   Rhea 11083; KEGG R01569; MetaNetX MNXR102035